AGORA2 Staphylococcus aureus M1092: Pyrimidine catabolism
Organism: Staphylococcus aureus M1092
10 reactions and 4 genes.

1. DCMP Deaminase (DCMPDA), EC 3.5.4.12
   dCMP + H2O + H+ ⇌ dUMP + Ammonium  (cytosol)
   Genes: U5M_RS15055
   Rhea 22927; KEGG R01663; MetaNetX MNXR97185

2. 5-Nucleotidase (dUMP) (NTD1), EC 3.1.3.5, 3.1.3.89
   dUMP + H2O → Deoxyuridine + phosphate  (cytosol)
   Genes: U5M_RS07480
   Rhea 29358; KEGG R02102; MetaNetX MNXR102028

3. 5-Nucleotidase (UMP) (NTD2), EC 3.1.3.5
   H2O + UMP → phosphate + Uridine  (cytosol)
   Genes: U5M_RS07480
   Rhea 29362; KEGG R00963; MetaNetX MNXR102032

4. Pyrimidine-Nucleoside Phosphorylase (Uracil) (PYNP2r), EC 2.4.2.2, 2.4.2.3
   phosphate + Uridine ⇌ alpha-D-Ribose 1-phosphate + uracil  (cytosol)
   Genes: U5M_RS04525
   Rhea 24391; KEGG R01876; MetaNetX MNXR103377

5. pyrimidine nucleoside phosphorylase cytosine (PYNP1r), EC 2.4.2.2
   cytosine + alpha-D-Ribose 1-phosphate ⇌ Cytidine + phosphate  (cytosol)
   Genes: U5M_RS04525
   MetaNetX MNXR4547

6. Cytidine Deaminase (CYTD), EC 3.5.4.5
   Cytidine + H2O + H+ → Ammonium + Uridine  (cytosol)
   Genes: U5M_RS14955
   Rhea 16072; KEGG R01878; MetaNetX MNXR97039

7. 5-Nucleotidase (dCMP) (NTD3), EC 3.1.3.5, 3.1.3.89
   dCMP + H2O → Deoxycytidine + phosphate  (cytosol)
   Genes: U5M_RS07480
   Rhea 29366; KEGG R01664; MetaNetX MNXR102033

8. Deoxycytidine Deaminase (DCYTD), EC 3.5.4.5
   Deoxycytidine + H2O + H+ → Deoxyuridine + Ammonium  (cytosol)
   Genes: U5M_RS14955
   Rhea 13436; KEGG R02485; MetaNetX MNXR97207

9. 5-Nucleotidase (CMP) (NTD4), EC 3.1.3.5, 3.1.3.91
   CMP + H2O → Cytidine + phosphate  (cytosol)
   Genes: U5M_RS07480
   Rhea 29370; KEGG R00511; MetaNetX MNXR102034

10. 5-Nucleotidase (dTMP) (NTD5), EC 3.1.3.35, 3.1.3.5, 3.1.3.89
   dTMP + H2O → phosphate + Thymidine  (cytosol)
   Genes: U5M_RS07480
   Rhea 11083; KEGG R01569; MetaNetX MNXR102035